One subsystem of Path2Models BMID000000141360, a genome-scale metabolic model of Flavobacterium columnare (strain ATCC 49512 / CIP 103533 / TG 44/87): 11 reactions and 14 genes.
The model assigns no subsystems; reactions are grouped by the KEGG pathway of their KEGG reaction, so a group may be only a fragment of its pathway. Arrows are two-way because the pipeline did not curate directions.

1. D-fructose-1,6-bisphosphate D-glyceraldehyde-3-phosphate-lyase (glycerone-phosphate-forming), EC 4.1.2.13
   D-fructofuranose 1,6-bisphosphate(4-) ⇌ D-glyceraldehyde 3-phosphate + glycerone phosphate  (intracellular)
   Genes: FCOL_04135 or MetaCyc_GHZN_837_MONOMER

2. D-glyceraldehyde-3-phosphate aldose-ketose-isomerase, EC 5.3.1.1
   glycerone phosphate ⇌ D-glyceraldehyde 3-phosphate  (intracellular)
   Genes: FCOL_07535 or MetaCyc_GHZN_1522_MONOMER

3. D-Fructose 1-phosphate D-glyceraldehyde-3-phosphate-lyase, EC 4.1.2.13
   D-glyceraldehyde + glycerone phosphate ⇌ D-fructofuranose 1-phosphate(2-)  (intracellular)
   Genes: FCOL_04135 or MetaCyc_GHZN_837_MONOMER

4. ATP:D-fructose-6-phosphate 1-phosphotransferase, EC 2.7.1.11
   H(+) + D-fructofuranose 1,6-bisphosphate(4-) + ADP ⇌ ATP + beta-D-fructofuranose 6-phosphate(2-)  (intracellular)
   Genes: FCOL_06665 or FCOL_04350 or MetaCyc_GHZN_1347_MONOMER

5. D-Fructose-1,6-bisphosphate 1-phosphohydrolase, EC 3.1.3.11
   H2O + D-fructofuranose 1,6-bisphosphate(4-) ⇌ beta-D-fructofuranose 6-phosphate(2-) + phosphate  (intracellular)
   Genes: FCOL_04350 or FCOL_06665 or MetaCyc_GHZN_880_MONOMER

6. D-mannose-6-phosphate aldose-ketose-isomerase, EC 5.3.1.8
   beta-D-fructofuranose 6-phosphate(2-) ⇌ D-mannopyranose 6-phosphate(2-)  (intracellular)
   Genes: FCOL_04965 or MetaCyc_GHZN_367_MONOMER or MetaCyc_GHZN_1006_MONOMER

7. D-mannose 6-phosphate 1,6-phosphomutase, EC 5.4.2.8
   alpha-D-mannose 1-phosphate(2-) ⇌ D-mannopyranose 6-phosphate(2-)  (intracellular)
   Genes: FCOL_00430 or MetaCyc_GHZN_996_MONOMER

8. diphosphate:D-fructose-6-phosphate 1-phosphotransferase, EC 2.7.1.90
   H(+) + D-fructofuranose 1,6-bisphosphate(4-) + phosphate ⇌ diphosphate(3-) + beta-D-fructofuranose 6-phosphate(2-)  (intracellular)
   Genes: FCOL_04350 or FCOL_06665 or MetaCyc_GHZN_1347_MONOMER

9. GTP:alpha-D-mannose-1-phosphate guanylyltransferase, EC 2.7.7.13
   H(+) + GTP + alpha-D-mannose 1-phosphate(2-) ⇌ diphosphate(3-) + GDP-alpha-D-mannose  (intracellular)
   Genes: MetaCyc_GHZN_2203_MONOMER

10. GDP:D-mannose-1-phosphate guanylyltransferase, EC 2.7.7.22
   H(+) + GDP-alpha-D-mannose + phosphate ⇌ H(+) + GDP(2-) + alpha-D-mannose 1-phosphate(2-)  (intracellular)
   Genes: MetaCyc_GHZN_2203_MONOMER

11. R02438
   L-rhamnofuranose ⇌ L-rhamnopyranose  (intracellular)

Genes: FCOL_04135, MetaCyc_GHZN_837_MONOMER, FCOL_07535, MetaCyc_GHZN_1522_MONOMER, FCOL_06665, FCOL_04350, MetaCyc_GHZN_1347_MONOMER, MetaCyc_GHZN_880_MONOMER, FCOL_04965, MetaCyc_GHZN_367_MONOMER, MetaCyc_GHZN_1006_MONOMER, FCOL_00430, MetaCyc_GHZN_996_MONOMER, MetaCyc_GHZN_2203_MONOMER

Subsystem: Fructose and mannose metabolism